FNEB6-bin-10_model_KBase_model (celawson87/reverseEcology): Drug metabolism - cytochrome P450
Organism: an organism or community that the file does not name
4 reactions and 6 genes.
The model file names no subsystems; reactions are grouped by the subsystem or pathway that their identifiers have in BiGG, VMH, KEGG or MetaCyc, so a group may be only a fragment of its pathway.

1. 4 glutathionyl cyclophosphamide hydrolase (rxn11808_c0), EC 2.5.1.18
   GSH + Aldophosphamide <-> H2O + 4-Glutathionyl cyclophosphamide  (cytosol_0)
   Genes: FNEB6-bin-10.genome.CDS.11753

2. 4-hydroxy-5-phenyltetrahydro-1,3-oxazin-2-one:NAD+ oxidoreductase (rxn11838_c0), EC 1.1.1.1
   NAD + 4-Hydroxy-5-phenyltetrahydro-1,3-oxazin-2-one <-> NADH + H+ + 5-Phenyl-1,3-oxazinane-2,4-dione  (cytosol_0)
   Genes: FNEB6-bin-10.genome.CDS.11496 or FNEB6-bin-10.genome.CDS.12899 or FNEB6-bin-10.genome.CDS.10654 or FNEB6-bin-10.genome.CDS.13084 or FNEB6-bin-10.genome.CDS.10044

3. alcophosphamide:NAD+ oxidoreductase (rxn11809_c0), EC 1.1.1.1
   NADH + H+ + Aldophosphamide <-> NAD + Alcophosphamide  (cytosol_0)
   Genes: FNEB6-bin-10.genome.CDS.11496 or FNEB6-bin-10.genome.CDS.12899 or FNEB6-bin-10.genome.CDS.13084 or FNEB6-bin-10.genome.CDS.10654 or FNEB6-bin-10.genome.CDS.10044

4. 2-phenyl-1,3-propanediol monocarbamate:NAD+ oxidoreductase (rxn11834_c0), EC 1.1.1.1
   NAD + 2-Phenyl-1,3-propanediol monocarbamate <-> NADH + H+ + 3-Carbamoyl-2-phenylpropionaldehyde  (cytosol_0)
   Genes: FNEB6-bin-10.genome.CDS.11496 or FNEB6-bin-10.genome.CDS.12899 or FNEB6-bin-10.genome.CDS.13084 or FNEB6-bin-10.genome.CDS.10654 or FNEB6-bin-10.genome.CDS.10044

Genes: FNEB6-bin-10.genome.CDS.11753, FNEB6-bin-10.genome.CDS.11496, FNEB6-bin-10.genome.CDS.12899, FNEB6-bin-10.genome.CDS.10654, FNEB6-bin-10.genome.CDS.13084, FNEB6-bin-10.genome.CDS.10044